Path2Models BMID000000141617: Lipoic acid metabolism
Organism: Lactobacillus rhamnosus (strain Lc 705)
2 reactions and 2 genes.
The model assigns no subsystems; reactions are grouped by the KEGG pathway of their KEGG reaction, so a group may be only a fragment of its pathway. Arrows are two-way because the pipeline did not curate directions.

1. R07771 (MNXR60509_i), EC 2.7.7.63
   AMP + a [lipoyl-carrier protein] N6-lipoyl-L-lysine <=> lipoyl-AMP(1-) + apoprotein  (intracellular)
   Genes: LC705_01495
   KEGG R07771

2. ATP:lipoate adenylyltransferase (MNXR8719_i), EC 2.7.7.63
   H(+) + lipoate + ATP <=> diphosphate(3-) + lipoyl-AMP(1-)  (intracellular)
   Genes: LC705_01495 or MetaCyc_GHIC_2024_MONOMER
   KEGG R07770

Genes: LC705_01495, MetaCyc_GHIC_2024_MONOMER